De Novo Triacylglycerol Biosynthesis TG(22:1(13Z)/14:1(9Z)/24:1(15Z)) (SMP0023498, PW024373)

Organism: Homo sapiens
Category: Metabolic

Summary
A triglyceride (TG, triacylglycerol, TAG, or triacylglyceride) is an ester derived from glycerol and three fatty acids. Triglycerides are the main constituents of body fat in humans and other animals, as well as vegetable fat. They are also present in the blood to enable the bidirectional transference of adipose fat and blood glucose from the liver, and are a major component of human skin oils. (Wikipedia) De novo biosynthesis of triglycerides is also known as the phosphatidic acid pathway, and it is mainly associated with the liver and adipose tissue. All membrane-localized enzymes are coloured dark green in the image. First, dihydroxyacetone phosphate (or glycerone phosphate) from glycolysis is used by the cytosolic enzyme glycerol-3-phosphate dehydrogenase [NAD(+)] to synthesize sn-glycerol 3-phosphate. Second, the mitochondrial outer membrane enzyme glycerol-3-phosphate acyltransferase esterifies an acyl-group to the sn-1 position of sn-glycerol 3-phosphate to form 1-acyl-sn-glycerol 3-phosphate (lysophosphatidic acid or LPA). The next three steps are localized to the endoplasmic reticulum membrane. The enzyme 1-acyl-sn-glycerol-3-phosphate acyltransferase converts LPA into phosphatidic acid (1,2-diacyl-sn-glycerol 3-phosphate) by esterifying an acyl-group to the sn-2 position of the glycerol backbone. Next, magnesium-dependent phosphatidate phosphatase catalyzes the conversion of phosphatidic acid into diacylglycerol. Last, the enzyme diacylglycerol O-acyltransferase synthesizes triacylglycerol from diacylglycerol and a fatty acyl-CoA.

Reactions and transport
1. NADH + Dihydroxyacetone phosphate + Hydrogen Ion => NAD + Glycerol 3-phosphate; enzyme: Glycerol-3-phosphate dehydrogenase [NAD(+)], cytoplasmic (GPD1)
2. Glycerol 3-phosphate + Erucoyl-CoA => Coenzyme A + LPA(22:1(13Z)/0:0); enzyme: Glycerol-3-phosphate acyltransferase 1, mitochondrial (GPAM)
3. LPA(22:1(13Z)/0:0) + Myristoleoyl-CoA => Coenzyme A + PA(22:1(13Z)/14:1(9Z)); enzyme: 1-acyl-sn-glycerol-3-phosphate acyltransferase alpha (AGPAT1)
4. PA(22:1(13Z)/14:1(9Z)) + Water => Phosphate + DG(22:1(13Z)/14:1(9Z)/0:0); enzyme: Phosphatidate phosphatase LPIN1 (LPIN1)
5. Nervonoyl-CoA + DG(22:1(13Z)/14:1(9Z)/0:0) => Coenzyme A + TG(22:1(13Z)/14:1(9Z)/24:1(15Z)); enzyme: Diacylglycerol O-acyltransferase 1 (DGAT1)

Linked pathways
Glycolysis via Dihydroxyacetone phosphate

Proteins
Glycerol-3-phosphate acyltransferase 1, mitochondrial (GPAM, Q9HCL2); Glycerol-3-phosphate dehydrogenase [NAD(+)], cytoplasmic (GPD1, P21695); 1-acyl-sn-glycerol-3-phosphate acyltransferase alpha (AGPAT1, Q99943); Diacylglycerol O-acyltransferase 1 (DGAT1, O75907); Phosphatidate phosphatase LPIN1 (LPIN1, Q14693)

Metabolites
Coenzyme A; DG(22:1(13Z)/14:1(9Z)/0:0); Dihydroxyacetone phosphate; Erucoyl-CoA; Glycerol 3-phosphate; Hydrogen Ion; LPA(22:1(13Z)/0:0); Myristoleoyl-CoA; NAD; NADH; Nervonoyl-CoA; PA(22:1(13Z)/14:1(9Z)); Phosphate; TG(22:1(13Z)/14:1(9Z)/24:1(15Z)); Water

References
PMID 18238778, PMID 21873652, PMID 16214399, PMID 8944226, PMID 24549054, PMID 7772607, PMID 14702039, PMID 17974005